output (mishakula-group/BioEMMA_article): tetrapyrrole biosynthesis I (from glutamate)
Organism: an organism or community that the file does not name
6 reactions and 6 genes.

1. 5-aminolevulinate hydro-lyase (adding 5-aminolevulinate and cyclizing; porphobilinogen-forming) (rxn00029_c0), EC 4.2.1.24
   2 5-Aminolevulinate -> 2 H2O + H+ + Porphobilinogen  (cytosol)
   Genes: BJKHBEAE_04295
   KEGG R00036; MetaNetX MNXR103095

2. porphobilinogen:(4-[2-carboxyethyl]-3-[carboxymethyl]pyrrol-2-yl)methyltransferase (hydrolysing) (rxn00060_c0), EC 2.5.1.61
   H2O + 4 Porphobilinogen -> 4 NH3 + Hydroxymethylbilane  (cytosol)
   Genes: BJKHBEAE_03081
   KEGG R00084; MetaNetX MNXR100658

3. Hydroxymethylbilane hydro-lyase(cyclizing) (rxn02264_c0), EC 4.2.1.75
   Hydroxymethylbilane <-> H2O + UroporphyrinogenIII  (cytosol)
   Genes: BJKHBEAE_03080
   KEGG R03165; MetaNetX MNXR105139

4. (S)-4-Amino-5-oxopentanoate 4,5-aminomutase (rxn01629_c0), EC 5.4.3.8
   5-Aminolevulinate <-> L-Glutamate1-semialdehyde  (cytosol)
   Genes: BJKHBEAE_01645
   KEGG R02272; MetaNetX MNXR99850

5. L-glutamate-semialdehyde: NADP+ oxidoreductase(L-glutamyl-tRNA(Glu)-forming) (rxn06591_c0), EC 1.2.1.70
   H+ + NADPH + L-Glutamyl-tRNA-Glu -> NADP + L-Glutamate1-semialdehyde + tRNA-Glu  (cytosol)
   Genes: BJKHBEAE_01482
   KEGG R04109; MetaNetX MNXR100294

6. L-Glutamate:tRNA(Glu) ligase (AMP-forming) (rxn06937_c0), EC 6.1.1.17
   ATP + L-Glutamate + tRNA-Glu -> PPi + H+ + AMP + L-Glutamyl-tRNA-Glu  (cytosol)
   Genes: BJKHBEAE_04321
   KEGG R05578; MetaNetX MNXR100295